Valine, leucine and isoleucine degradation in Segatella copri
Subsystem of 165179.0 (lanl/friendlyNets), a genome-scale metabolic model of Segatella copri. It holds 3 reactions and 1 gene.
The model file names no subsystems; reactions are grouped by the subsystem or pathway that their identifiers have in BiGG, VMH, KEGG or MetaCyc, so a group may be only a fragment of its pathway.

reaction | equation | compartment | EC | gene rule | PMID
L-Isoleucine:2-oxoglutarate aminotransferase | L-Isoleucine + 2-Oxoglutarate <=> 3MOP + L-Glutamate | cytosol | 2.6.1.42 | QNT67639.1 | -
L-Valine:2-oxoglutarate aminotransferase | L-Valine + 2-Oxoglutarate <=> L-Glutamate + 3-Methyl-2-oxobutanoate | cytosol | 2.6.1.42, 2.6.1.6 | QNT67639.1 | -
L-Leucine:2-oxoglutarate aminotransferase | 2-Oxoglutarate + L-Leucine <=> 4MOP + L-Glutamate | cytosol | 2.6.1.42, 2.6.1.6, 2.6.1.67 | QNT67639.1 | -